EMBL GEMs Neisseria elongata subsp glycolytica ATCC 29315: Nitrogen metabolism
Organism: Neisseria elongata subsp glycolytica ATCC 29315
3 reactions and 1 gene.
The model file names no subsystems; reactions are grouped by the subsystem or pathway that their identifiers have in BiGG, VMH, KEGG or MetaCyc, so a group may be only a fragment of its pathway.

- Menaquinol 8 [cytosol] + Nitrate [periplasm] => Menaquinone 8 [cytosol] + H2O [periplasm] + Nitrite [periplasm]. Nitrate reductase (Menaquinol-8) (periplasm) (EC 1.7.99.4), no gene assigned.
- 3 Menaquinol 8 [cytosol] + 2 H+ [periplasm] + Nitrite [periplasm] => 3 Menaquinone 8 [cytosol] + 2 H2O [periplasm] + Ammonium [periplasm]. Nitrite Reductase (Menaquinole-8, periplasm), no gene assigned.
- Menaquinol 8 [cytosol] + 2 Nitric oxide [periplasm] => Menaquinone 8 [cytosol] + H2O [periplasm] + Nitrous oxide [periplasm]. Nitric Oxide reductase (cytochrome b) periplasmic, encoded by WP_041961296.1.